Path2Models BMID000000142340: Aflatoxin biosynthesis
Organism: Chlamydia trachomatis A/5291
1 reaction and 4 genes.
The model assigns no subsystems; reactions are grouped by the KEGG pathway of their KEGG reaction, so a group may be only a fragment of its pathway. Arrows are two-way because the pipeline did not curate directions.

reaction | equation | compartment | EC | gene rule | PMID
MNXR358_i: Acetyl-CoA:carbon-dioxide ligase (ADP-forming) | H(+) + malonyl-CoA(5-) + ADP + phosphate ⇌ acetyl-CoA(4-) + ATP + bicarbonate | intracellular | 6.4.1.2 | A5291_00126 or A5291_00127 or A5291_00281 or A5291_00309 | -